MetaCyc:NAD de novo biosynthesis I in an organism or community that the file does not name
Subsystem of Model Exported from COBRA Toolbox (emilpaulitz/PCM), a genome-scale metabolic model of an organism or community that the file does not name. It holds 6 reactions and 2 genes.

1. L-aspartate:oxygen oxidoreductase, EC 1.4.3.16
   O2, oxygen + Aspartate + 1.56284 prot_G01284 -> Hydrogen peroxide + iminoaspartate  (chloroplast)
   Genes: ATSus_1_5G22520

2. Quinolinate synthase, EC 2.5.1.72
   glycerone phosphate + iminoaspartate + 22.9035 prot_G01276 -> 2 H2O, water + Orthophosphate + H+, proton + quinolinate  (chloroplast)
   Genes: ATSus_1_5G49200

3. deamido-NAD+:L-glutamine amido-ligase (AMP-forming), EC 6.3.5.1
   H2O, water + Adenosine 5-triphosphate + Glutamine + Deamino-NAD+ + 0.447505 prot_standard -> Adenosine 5-monophosphate + Diphosphate, Pyrophosphate + Glutamate + H+, proton + NAD+  (chloroplast)
   Note: Evidence and GPR from Uniprot or BRENDA

4. quinolinic acid phosphoribosyltransferase, EC 2.4.2.19
   2 H+, proton + quinolinate + 5-Phosphoribosyl 1-pyrophosphate + 0.447505 prot_standard -> Diphosphate, Pyrophosphate + CO2, carbon dioxide + Nicotinic acid ribonucleotide  (chloroplast)

5. ATP:nicotinamide-nucleotide adenylyltransferase, EC 2.7.7.1, 2.7.7.18
   Adenosine 5-triphosphate + H+, proton + Nicotinic acid ribonucleotide + 0.447505 prot_standard -> Diphosphate, Pyrophosphate + Deamino-NAD+  (chloroplast)
   Note: Evidence and GPR from Uniprot or BRENDA

6. deamido-NAD+:ammonia ligase (AMP-forming), EC 6.3.1.5, 6.3.5.1
   Adenosine 5-triphosphate + Deamino-NAD+ + Ammonia + 0.447505 prot_standard -> Adenosine 5-monophosphate + Diphosphate, Pyrophosphate + H+, proton + NAD+  (chloroplast)
   Note: Evidence and GPR from Uniprot or BRENDA